AGORA2 Escherichia coli EC1865: O-glycan degradation
Organism: Escherichia coli EC1865
5 reactions and 3 genes.

1. GD1b synthase (GD1BS)
   CMP-N-acetyl-beta-neuraminate(2-) + ganglioside GM1 <-> CMP + GD1b + H+  (cytosol)
   Genes: WP_000347235.1 or BD95_RS04260

2. GD2 synthase (GD2S)
   N-Acetyl-D-galactosaminyl-1,4-beta-N-acetylneuraminyl-2,3-alpha-D- galactosyl-1,4-beta-D-glucosylceramide + CMP-N-acetyl-beta-neuraminate(2-) <-> CMP + GD2 + H+  (cytosol)
   Genes: WP_000347235.1 or BD95_RS04260

3. GQ1 synthase (GQ1S)
   CMP-N-acetyl-beta-neuraminate(2-) + GT1a <-> CMP + GQ1 + H+  (cytosol)
   Genes: WP_000347235.1 or BD95_RS04260

4. GT1b synthase (GT1BS)
   CMP-N-acetyl-beta-neuraminate(2-) + N-acetylneuraminosyl-D-galactosyl-N-acetyl-D-galactosaminyl-(N-acetylneuraminosyl)-D-galactosyl-D-glucosylceramide dianion <-> CMP + GT1b + H+  (cytosol)
   Genes: WP_000347235.1 or BD95_RS04260

5. Sialidase, Cytosol (Neu2) (NEU23)
   GT1b + H2O -> N-acetylneuraminate + GD1b  (cytosol)
   Genes: WP_000871517.1